One subsystem of reference_database_800 (csiro/PLUM), a genome-scale metabolic model of Pseudomonas aeruginosa PAO1: 16 reactions and 19 genes.
The model file names no subsystems; reactions are grouped by the subsystem or pathway that their identifiers have in BiGG, VMH, KEGG or MetaCyc, so a group may be only a fragment of its pathway.

1. S-adenosylmethione:2-demethylmenaquinone methyltransferase
   2-Demethylmenaquinone 8 + S-Adenosyl-L-methionine => S-Adenosyl-L-homocysteine + Menaquinone 8 + H+  (cytosol)
   Genes: PA1772

2. chorismate pyruvate lyase, EC 4.1.3.40
   Chorismate => 4-Hydroxybenzoate + Pyruvate  (cytosol)
   Genes: PA5357

3. 2,3-dihydroxybenzoate adenylate synthase, EC 2.7.7.58
   2,3-Dihydroxybenzoate + ATP + H+ <=> (2,3-Dihydroxybenzoyl)adenylate + Diphosphate  (cytosol)

4. NAD kinase, EC 2.7.1.23
   ATP + Nicotinamide adenine dinucleotide => ADP + H+ + Nicotinamide adenine dinucleotide phosphate  (cytosol)
   Genes: PA3088

5. 3-octaprenyl-4-hydroxybenzoate carboxy-lyase, EC 4.1.1.98
   3-Octaprenyl-4-hydroxybenzoate + H+ => 2-Octaprenylphenol + CO2  (cytosol)
   Genes: PA0254 or PA5237

6. pyrimidine phosphatase, EC 3.1.3.-, 3.1.3.104
   5-Amino-6-(5'-phosphoribitylamino)uracil + H2O => 4-(1-D-Ribitylamino)-5-aminouracil + Phosphate  (cytosol)
   Genes: aceK

7. protoporphyrinogen oxidase, EC 1.3.3.4
   Protoporphyrinogen IX + 1.5 O2 => Protoporphyrin + 3 H2O  (cytosol)
   Genes: PA5257 or hemK

8. o-succinylbenzoate-CoA ligase, EC 6.2.1.26
   o-Succinylbenzoate + ATP + Coenzyme A => AMP + Diphosphate + O-Succinylbenzoyl-CoA  (cytosol)
   Genes: PA1617 or PA3924 or PA1215 or PA3860 or PA2557 or PA4198 or fadD1 or fadD2

9. naphthoate synthase, EC 4.1.3.36
   O-Succinylbenzoyl-CoA => 1,4-Dihydroxy-2-naphthoate + Coenzyme A  (cytosol)
   Genes: liuC

10. Alpha-ribazole 5-phosphate phosphatase, EC 3.1.3.73
   N1-(5-Phospho-alpha-D-ribosyl)-5,6-dimethylbenzimidazole + H2O => N1-(alpha-D-ribosyl)-5,6-dimethylbenzimidazole + Phosphate  (cytosol)
   Rhea http://identifiers.org/rhea/24456, http://identifiers.org/rhea/24457

11. 4-Hydroxy-L-threonine synthase, EC 4.2.3, 4.2.3.1
   O-Phospho-4-hydroxy-L-threonine + H2O => 4-Hydroxy-L-threonine + Phosphate  (cytosol)
   Rhea http://identifiers.org/rhea/30659, http://identifiers.org/rhea/30660

12. Pantothenate synthase, EC 6.3.2.1
   Beta-Alanine + (R)-Pantoate + ATP => AMP + H+ + (R)-Pantothenate + Diphosphate  (cytosol)
   Rhea http://identifiers.org/rhea/10912, http://identifiers.org/rhea/10913

13. pantothenate kinase, EC 2.7.1.33
   (R)-Pantothenate + ATP => D-4'-Phosphopantothenate + ADP + H+  (cytosol)
   Genes: PA0724

14. 3-Oxo-pimeloyl-[ACP] methyl ester dehydratase, EC 4.2.1.59
   3-Hydroxypimeloyl-[acyl-carrier protein] methyl ester => Enoylpimeloyl-[acyl-carrier protein] methyl ester + H2O  (cytosol)

15. L-aspartate oxidase
   L-Aspartate + Ubiquinone-8 => Iminoaspartate + Ubiquinol-8  (cytosol)
   Rhea http://identifiers.org/rhea/28683, http://identifiers.org/rhea/28684

16. quinolinate synthase, EC 2.5.1.72
   Iminoaspartate + Dihydroxyacetone phosphate => Quinolinate + 2 H2O + Phosphate  (cytosol)
   Genes: nadA

Subsystem: Cofactor and Prosthetic Group Biosynthesis